Lactobacillus mali KCTC 3596 = DSM 20444 (Tjmoutinho/Lactobacillus): Galactose metabolism
Organism: Liquorilactobacillus mali KCTC 3596 = DSM 20444
8 reactions and 10 genes.
The model file names no subsystems; reactions are grouped by the subsystem or pathway that their identifiers have in BiGG, VMH, KEGG or MetaCyc, so a group may be only a fragment of its pathway.

1. UTP:D-Tagatose 6-phosphate 1-phosphotransferase (rxn02316_c), EC 2.7.1.11
   UTP + D-Tagatose 6-phosphate ⇌ UDP + H+ + D-Tagatose 1,6-biphosphate  (cytosol)
   Genes: 1046596_._6_._peg_._1179 or 1046596_._6_._peg_._1440

2. CTP:D-Tagatose 6-phosphate 1-phosphotransferase (rxn02315_c), EC 2.7.1.11
   CTP + D-Tagatose 6-phosphate ⇌ H+ + CDP + D-Tagatose 1,6-biphosphate  (cytosol)
   Genes: 1046596_._6_._peg_._1179 or 1046596_._6_._peg_._1440

3. ATP:D-tagatose-6-phosphate 1-phosphotransferase (rxn02314_c), EC 2.7.1.11, 2.7.1.144, 2.7.1.56
   ATP + D-Tagatose 6-phosphate ⇌ ADP + H+ + D-Tagatose 1,6-biphosphate  (cytosol)
   Genes: 1046596_._6_._peg_._1255 or 1046596_._6_._peg_._1038 or (1046596_._6_._peg_._1179 or 1046596_._6_._peg_._1440)

4. ITP:D-Tagatose 6-phosphate 1-phosphotransferase (rxn02317_c), EC 2.7.1.11
   ITP + D-Tagatose 6-phosphate ⇌ H+ + IDP + D-Tagatose 1,6-biphosphate  (cytosol)
   Genes: 1046596_._6_._peg_._1179 or 1046596_._6_._peg_._1440

5. D-tagatose 1,6-bisphosphate D-glyceraldehyde-3-phosphate-lyase (glycerone-phosphate-forming) (rxn00787_c), EC 4.1.2.40
   D-Tagatose 1,6-biphosphate ⇌ Glycerone-phosphate + Glyceraldehyde3-phosphate  (cytosol)
   Genes: 1046596_._6_._peg_._1497 or 1046596_._6_._peg_._715

6. UDPglucose 4-epimerase (rxn00214_c), EC 5.1.3.2
   UDP-glucose ⇌ UDP-galactose  (cytosol)
   Genes: 1046596_._6_._peg_._164 or 1046596_._6_._peg_._2030

7. UDP-D-galactopyranose furanomutase (rxn00358_c), EC 5.4.99.9
   UDP-galactose ⇌ UDP-D-galacto-1,4-furanose  (cytosol)
   Genes: 1046596_._6_._peg_._1246

8. sucrose glucohydrolase (rxn00575_c), EC 3.2.1.10, 3.2.1.20, 3.2.1.48
   H2O + Sucrose → D-Glucose + D-Fructose  (cytosol)
   Genes: 1046596_._6_._peg_._933

Genes: 1046596_._6_._peg_._1179, 1046596_._6_._peg_._1440, 1046596_._6_._peg_._1255, 1046596_._6_._peg_._1038, 1046596_._6_._peg_._164, 1046596_._6_._peg_._2030, 1046596_._6_._peg_._1497, 1046596_._6_._peg_._715, 1046596_._6_._peg_._933, 1046596_._6_._peg_._1246